One subsystem of Gemmata_massiliana (AuReMe/HoloInteract), a genome-scale metabolic model of Gemmata massiliana: 3 reactions and 3 genes.

- coproporphyrinogen III + dioxygen + 2 H+ => protoporphyrinogen IX + 2 CO2 + 2 H2O in the cytosol. oxygen-dependent coproporphyrinogen oxidase, encoded by SOIL9_RS41430.
- protoporphyrinogen IX + 3 dioxygen => protoporphyrin IX + 3 hydrogen peroxide in the cytosol. protoporphyrinogen oxidase, encoded by SOIL9_RS37405.
- ATP + protoporphyrin IX + Mg2+ + H2O => 3 H+ + Mg-protoporphyrin + phosphate + ADP in the cytosol. magnesium chelatase, encoded by SOIL9_RS19115.

Subsystem: 3,8-divinyl-chlorophyllide a biosynthesis III (aerobic, light independent)